K.pneumoniae_KPPR1 (kelwyres/Bactabolize): Citric Acid Cycle
Organism: Klebsiella pneumoniae
13 reactions and 21 genes.
The model file names no subsystems; reactions are grouped by the subsystem or pathway that their identifiers have in BiGG, VMH, KEGG or MetaCyc, so a group may be only a fragment of its pathway.

- 2-Demethylmenaquinol 8 + Fumarate -> 2-Demethylmenaquinone 8 + Succinate in the cytosol. Fumarate reductase (EC 1.3.99.1), encoded by frdB and frdD and frdC and frdA.
- ATP C10H12N5O13P3 + CoA + Succinate <-> ADP C10H12N5O10P2 + Phosphate + Succinyl-CoA in the cytosol. Succinyl-CoA synthetase (ADP-forming) (EC 6.2.1.5), encoded by sucC and sucD.
- Fumarate + H2O <-> L-Malate in the cytosol. Fumarase (EC 4.2.1.2), encoded by fumA or fumC.
- L-Malate + NAD+ <-> H+ + NADH + Oxaloacetate in the cytosol. Malate dehydrogenase (EC 1.1.1.299, 1.1.1.37), encoded by mdh.
- Acetyl-CoA + H2O + Oxaloacetate -> Citrate + CoA + H+ in the cytosol. Citrate synthase (EC 2.3.3.1, 2.3.3.16, 2.3.3.3), encoded by gltA.
- Citrate <-> Cis-Aconitate + H2O in the cytosol. Aconitase (half-reaction A, Citrate hydro-lyase) (EC 4.2.1.3), encoded by acnB or acnA.
- Cis-Aconitate + H2O <-> Isocitrate in the cytosol. Aconitase (half-reaction B, Isocitrate hydro-lyase) (EC 4.2.1.3), encoded by acnB or acnA.
- Isocitrate + NADP+ <-> 2-Oxoglutarate + CO2 + NADPH in the cytosol. Isocitrate dehydrogenase (NADP) (EC 1.1.1.42), encoded by icdA.
- 2-Oxoglutarate + CoA + NAD+ -> CO2 + NADH + Succinyl-CoA in the cytosol. 2-Oxogluterate dehydrogenase (EC 1.2.1.52, 1.2.4.2, 1.8.1.4), encoded by sucA and lpdA and sucB.
- Citrate -> Acetate + Oxaloacetate in the cytosol. Citrate lyase (EC 4.1.3.6), encoded by VK055_2518 and citF2 and citD2 and citE2.
- L-Malate + Ubiquinone-8 -> Oxaloacetate + Ubiquinol-8 in the cytosol. Malate dehydrogenase (ubiquinone 8 as acceptor), encoded by mqo.
- L-Malate + Menaquinone 8 -> Menaquinol 8 + Oxaloacetate in the cytosol. Malate dehydrogenase (menaquinone 8 as acceptor), encoded by mqo.
- Fumarate + Menaquinol 8 -> Menaquinone 8 + Succinate in the cytosol. Fumarate reductase, encoded by frdB and frdC and frdD and frdA.

Genes: acnB, acnA, sucA, lpdA, sucB, VK055_2518, citF2, citD2, citE2, gltA, frdB, frdC, frdD, frdA, fumA, fumC, icdA, mdh, mqo, sucC, sucD